Model Exported from COBRA Toolbox (emilpaulitz/PCM): export
Organism: an organism or community that the file does not name
80 reactions.

Boundary reactions, cytosol, leaves the system: Adenosylhomocysteine; Fumarate; N-Carbamoyl-L-aspartate; Cytidine 5-monophosphate; 3-Methyl-2-oxobutanoate; Nicotinic acid ribonucleotide; O2, oxygen; Phenylalanine; 5-Phosphoribosyl 1-pyrophosphate; Serine; Shikimate; Lysine; Homocysteine; [FA0705] CoA 16:0 [Palmitoyl-CoA]; [FA0705] CoA 18:0 [Stearoyl-CoA]; [FA0705] CoA 18:1(9Z) [Oleoyl-CoA]; Choline; [FA0705] CoA 18:2(9Z,12Z) [Linoleoyl-CoA]; [FA0705] CoA 18:3(9Z,12Z,15Z) [Linolenoyl-CoA]; 3-beta-D-Galactosyl-sn-glycerol; [FA0201] FA 18:4;O [(15Z)-12-Oxophyto-10,15-dienoate]; 4-Aminobenzoate; p-ABA; trans-Zeatin riboside; Riboflavin; (R)-S-Lactoylglutathione; alpha,alpha-Trehalose; GDP-L-fucose; Octanoic acid; Decanoic acid; Dodecanoic acid; Tetradecanoic acid; 9beta-Pimara-7,15-diene; (+)-Sandaracopimaradiene; ent-Isokaurene; Primary fluorescent chlorophyll catabolite; ent-Kaurene; alpha-Tocopherol; L-Tryptophan; N-Acetylserotonin; Melatonin; CO; Putrescine; Succinate; myo-Inositol.

Boundary reactions, chloroplast, leaves the system: Starch, X+3 glucose units; FA 16:0 chain; FA 18:0 chain; FA 18:1(9Z) chain; fatty acid backbone; FA 16:1(7Z) chain; FA 16:2(7Z,10Z) chain; FA 16:3(7Z,10Z,13Z) chain; FA 18:2(9Z,12Z) chain; FA 18:3(9Z,12Z,15Z) chain; MGDG backbone; DGDG backbone; DG backbone; PA backbone; LPA backbone; PG backbone; CDP-DG C34 backbone; PGP backbone; PC backbone; SQDG backbone; MGMG backbone; TG backbone; Phytyl chain; Chlorophyll backbone; Lipid backbone; Lipid chain; Lipid; C25-Allenic-apo-aldehyde; Nerylneryl diphosphate; (S)-Limonene; (+)-Linalool; beta-Alanine; alpha-Tocotrienol; beta-Tocotrienol; Dimethyl selenide; Betaine.